Terpenoid backbone biosynthesis in Homo sapiens
Subsystem of blankName (saracardoso/Metabolic_Models), a genome-scale metabolic model of Homo sapiens. It holds 10 reactions and 8 genes.

1. MAR01573, EC 2.3.3.10
   acetoacetyl-CoA + acetyl-CoA + H2O => CoA + H+ + HMG-CoA  (mitochondria)
   Genes: HMGCS2
   Evidence: PMID 11479731, 11087424, 11108725, 1358203, 7893153
   KEGG R01978; MetaNetX MNXR100660, MNXR107257

2. MAR06901, EC 2.5.1.91
   farnesyl-PP + 7 isopentenyl-pPP => all-trans-decaprenyl-diphosphate + 7 PPi  (cytosol)
   Genes: PDSS1 or PDSS2
   KEGG R09249; MetaNetX MNXR97778

3. MAR06903, EC 2.5.1.39
   4-hydroxybenzoate + all-trans-decaprenyl-diphosphate => 3-decaprenyl-4-hydroxybenzoate + PPi  (mitochondria)
   Genes: COQ2
   KEGG R07273; MetaNetX MNXR110956

4. MAR06904, EC 1.14.13.-
   3-decaprenyl-4-hydroxybenzoate + H+ + NADPH + O2 => 3,4-dihydroxy-5-all-trans-decaprenylbenzoate + H2O + NADP+  (mitochondria)
   Genes: COQ6 Closed in the default model.

5. MAR06905, EC 2.1.1.114
   3,4-dihydroxy-5-all-trans-decaprenylbenzoate + SAM => 3-methoxy-4-hydroxy-5-all-trans-decaprenylbenzoate + H+ + SAH  (mitochondria)
   Genes: COQ3

6. MAR06906, EC 4.1.1.-
   3-methoxy-4-hydroxy-5-all-trans-decaprenylbenzoate + H+ => 2-methoxy-6-(all-trans-decaprenyl)phenol + CO2  (mitochondria)

7. MAR06907, EC 1.14.13.-
   2-methoxy-6-(all-trans-decaprenyl)phenol + H+ + NADPH + O2 => 2-methoxy-6-all trans-decaprenyl-2-methoxy-1,4-benzoquinol + H2O + NADP+  (mitochondria)
   Genes: COQ6 Closed in the default model.

8. MAR06908, EC 2.1.1.201
   2-methoxy-6-all trans-decaprenyl-2-methoxy-1,4-benzoquinol + SAM => 6-methoxy-3-methyl-2-all-trans-decaprenyl-1,4-benzoquinol + H+ + SAH  (mitochondria)
   Genes: COQ5 Closed in the default model.

9. MAR06909, EC 1.14.-.-
   6-methoxy-3-methyl-2-all-trans-decaprenyl-1,4-benzoquinol + H+ + NADPH + O2 => 3-demethylubiquinol-10 + H2O + NADP+  (mitochondria)
   Genes: COQ7 Closed in the default model.

10. MAR06910, EC 2.1.1.64
   3-demethylubiquinol-10 + SAM => H+ + SAH + ubiquinol  (mitochondria)
   Genes: COQ3
   MetaNetX MNXR122729 Closed in the default model.